Pentose and glucuronate interconversions in Staphylococcus sciuri subsp sciuri Z8
Subsystem of AGORA2 Staphylococcus sciuri subsp sciuri Z8, a genome-scale metabolic model of Staphylococcus sciuri subsp sciuri Z8, version 2.01. It holds 12 reactions and 16 genes.

1. L-arabinitol:NADP oxidoreductase, EC 1.1.1.21
   L-arabinitol + NADP+ <=> L-arabinose + H+ + NADPH  (cytosol)
   Genes: g.244081.CDS.947 or g.244081.CDS.721 or g.244081.CDS.1730 or g.244081.CDS.82

2. L-arabinose isomerase, EC 5.3.1.4
   L-arabinose <=> L-Ribulose  (cytosol)
   Genes: g.244081.CDS.2188

3. D ribose aldose ketose isomerase
   D-ribose <=> D-ribulose  (cytosol)
   Genes: g.244081.CDS.1878

4. glucuronate isomerase (D-glucuronate), EC 5.3.1.12
   D-glucuronate <=> D-Fructuronate  (cytosol)
   Genes: g.244081.CDS.99

5. Mannonate oxidoreductase, EC 1.1.1.57
   D-Mannonate + NAD+ <=> D-Fructuronate + H+ + NADH  (cytosol)
   Genes: g.244081.CDS.712

6. glucuronate isomerase (D-galacturonate), EC 5.3.1.12
   D-Galacturonate <=> D-Tagaturonate  (cytosol)
   Genes: g.244081.CDS.99

7. D-mannonate hydrolyase, EC 4.2.1.8
   D-Mannonate => 2-Dehydro-3-deoxy-D-gluconate + H2O  (cytosol)
   Genes: g.244081.CDS.623

8. 2-dehydro-3-deoxygluconokinase, EC 2.7.1.178, 2.7.1.45
   2-Dehydro-3-deoxy-D-gluconate + ATP => 2-Dehydro-3-deoxy-D-gluconate 6-phosphate + ADP + H+  (cytosol)
   Genes: g.244081.CDS.600 or g.244081.CDS.730

9. ATP:D-ribulose-5-phosphate 1-phosphotransferase, EC 2.7.1.19
   ATP + D-ribulose 5-phosphate(2-) <=> ADP + H+ + D-Ribulose 1,5-bisphosphate  (cytosol)
   Genes: g.244081.CDS.729

10. L-ribulose-5-phosphate 3-epimerase, EC 5.1.3.22, 5.-.-.-
   L-Ribulose 5-phosphate <=> L-Xylulose 5-phosphate  (cytosol)
   Genes: g.244081.CDS.453

11. UDPglucoseNAD+ oxidoreductase, EC 1.1.1.22
   H2O + 2 NAD+ + UDPglucose <=> 3 H+ + 2 NADH + UDP-D-glucuronate  (cytosol)
   Genes: g.244081.CDS.1800

12. xylose isomerase, EC 5.3.1.5
   aldehydo-D-xylose <=> D-xylulose  (cytosol)
   Genes: g.244081.CDS.2421 or g.244081.CDS.702